Cecum.out.p_ctg.gfa.seq.fa.len.circular.fa.009 (ParkinsonLab/ChickenGIT_modeling), a genome-scale metabolic model of an organism or community that the file does not name: subsystems with one or two reactions (part 1 of 2)

(aminomethyl)phosphonate degradation
- H2O + PPi -> 2 Phosphate + H+ in the cytosol. diphosphate phosphohydrolase (EC 3.6.1.1), encoded by Cecum_out_p_ctg_gfa_seq_fa_len_circular__1087349_1086441.
- H2O + Triphosphate -> PPi + Phosphate + H+ in the cytosol. Triphosphate phosphohydrolase (EC 3.6.1.1), encoded by Cecum_out_p_ctg_gfa_seq_fa_len_circular__1087349_1086441.

glyphosate degradation III
- H2O + PPi -> 2 Phosphate + H+ in the cytosol. diphosphate phosphohydrolase (EC 3.6.1.1), encoded by Cecum_out_p_ctg_gfa_seq_fa_len_circular__1087349_1086441.
- H2O + Triphosphate -> PPi + Phosphate + H+ in the cytosol. Triphosphate phosphohydrolase (EC 3.6.1.1), encoded by Cecum_out_p_ctg_gfa_seq_fa_len_circular__1087349_1086441.

PWY2B4Q-9
- H2O + ATP -> Phosphate + H+ + ADP in the cytosol. ATP phosphohydrolase (protein-secreting) (EC 7.6.2.2, 3.6.3.44), encoded by Cecum_out_p_ctg_gfa_seq_fa_len_circular__1594922_1596496 or Cecum_out_p_ctg_gfa_seq_fa_len_circular__557042_555549.

arsenate detoxification III (mycothiol)
- H2O + ATP -> Phosphate + H+ + ADP in the cytosol. ATP phosphohydrolase (protein-secreting) (EC 7.6.2.2, 3.6.3.44), encoded by Cecum_out_p_ctg_gfa_seq_fa_len_circular__1594922_1596496 or Cecum_out_p_ctg_gfa_seq_fa_len_circular__557042_555549.
- H2O [cytosol] + ATP [cytosol] + fe3 [extracellular space] -> Phosphate [cytosol] + H+ [cytosol] + ADP [cytosol] + fe3 [cytosol]. ATP phosphohydrolase (ferric-ion-transporting) (EC 3.6.3.30, 7.2.2.e), encoded by Cecum_out_p_ctg_gfa_seq_fa_len_circular__1594631_1596487 or Cecum_out_p_ctg_gfa_seq_fa_len_circular__569385_567922 or Cecum_out_p_ctg_gfa_seq_fa_len_circular__592798_590621.

pyrimidine deoxyribonucleotides de novo biosynthesis III
- H2O + ATP -> Phosphate + H+ + ADP in the cytosol. ATP phosphohydrolase (protein-secreting) (EC 7.6.2.2, 3.6.3.44), encoded by Cecum_out_p_ctg_gfa_seq_fa_len_circular__1594922_1596496 or Cecum_out_p_ctg_gfa_seq_fa_len_circular__557042_555549.

oleandomycin activation/inactivation
- H2O + ATP -> Phosphate + H+ + ADP in the cytosol. ATP phosphohydrolase (protein-secreting) (EC 7.6.2.2, 3.6.3.44), encoded by Cecum_out_p_ctg_gfa_seq_fa_len_circular__1594922_1596496 or Cecum_out_p_ctg_gfa_seq_fa_len_circular__557042_555549.
- H2O [cytosol] + ATP [cytosol] + Puromycin [cytosol] -> Phosphate [cytosol] + H+ [cytosol] + ADP [cytosol] + Puromycin [extracellular space]. xenobiotic-transporting ATPase (EC 7.6.2.2, 3.6.3.44), encoded by Cecum_out_p_ctg_gfa_seq_fa_len_circular__1594922_1596496 or Cecum_out_p_ctg_gfa_seq_fa_len_circular__557042_555549.

pyrimidine deoxyribonucleotides de novo biosynthesis I
- H2O + ATP -> Phosphate + H+ + ADP in the cytosol. ATP phosphohydrolase (protein-secreting) (EC 7.6.2.2, 3.6.3.44), encoded by Cecum_out_p_ctg_gfa_seq_fa_len_circular__1594922_1596496 or Cecum_out_p_ctg_gfa_seq_fa_len_circular__557042_555549.

pyrimidine deoxyribonucleotides biosynthesis from CTP
- H2O + ATP -> Phosphate + H+ + ADP in the cytosol. ATP phosphohydrolase (protein-secreting) (EC 7.6.2.2, 3.6.3.44), encoded by Cecum_out_p_ctg_gfa_seq_fa_len_circular__1594922_1596496 or Cecum_out_p_ctg_gfa_seq_fa_len_circular__557042_555549.

ATP biosynthesis
- H2O + ATP -> Phosphate + H+ + ADP in the cytosol. ATP phosphohydrolase (protein-secreting) (EC 7.6.2.2, 3.6.3.44), encoded by Cecum_out_p_ctg_gfa_seq_fa_len_circular__1594922_1596496 or Cecum_out_p_ctg_gfa_seq_fa_len_circular__557042_555549.

arsenate detoxification II
- H2O + ATP -> Phosphate + H+ + ADP in the cytosol. ATP phosphohydrolase (protein-secreting) (EC 7.6.2.2, 3.6.3.44), encoded by Cecum_out_p_ctg_gfa_seq_fa_len_circular__1594922_1596496 or Cecum_out_p_ctg_gfa_seq_fa_len_circular__557042_555549.
- H2O [cytosol] + ATP [cytosol] + fe3 [extracellular space] -> Phosphate [cytosol] + H+ [cytosol] + ADP [cytosol] + fe3 [cytosol]. ATP phosphohydrolase (ferric-ion-transporting) (EC 3.6.3.30, 7.2.2.e), encoded by Cecum_out_p_ctg_gfa_seq_fa_len_circular__1594631_1596487 or Cecum_out_p_ctg_gfa_seq_fa_len_circular__569385_567922 or Cecum_out_p_ctg_gfa_seq_fa_len_circular__592798_590621.

molybdenum cofactor biosynthesis
- H2O + ATP -> Phosphate + H+ + ADP in the cytosol. ATP phosphohydrolase (protein-secreting) (EC 7.6.2.2, 3.6.3.44), encoded by Cecum_out_p_ctg_gfa_seq_fa_len_circular__1594922_1596496 or Cecum_out_p_ctg_gfa_seq_fa_len_circular__557042_555549.
- H2O [cytosol] + ATP [cytosol] + Mn2+ [extracellular space] -> Phosphate [cytosol] + H+ [cytosol] + ADP [cytosol] + Mn2+ [cytosol]. ABC-type manganese permease complex (EC 3.6.3.35, 3.A.1.15.-, 7.2.2.c), encoded by Cecum_out_p_ctg_gfa_seq_fa_len_circular__1423644_1426298.

roxarsone degradation I
- H2O + ATP -> Phosphate + H+ + ADP in the cytosol. ATP phosphohydrolase (protein-secreting) (EC 7.6.2.2, 3.6.3.44), encoded by Cecum_out_p_ctg_gfa_seq_fa_len_circular__1594922_1596496 or Cecum_out_p_ctg_gfa_seq_fa_len_circular__557042_555549.
- H2O [cytosol] + ATP [cytosol] + fe3 [extracellular space] -> Phosphate [cytosol] + H+ [cytosol] + ADP [cytosol] + fe3 [cytosol]. ATP phosphohydrolase (ferric-ion-transporting) (EC 3.6.3.30, 7.2.2.e), encoded by Cecum_out_p_ctg_gfa_seq_fa_len_circular__1594631_1596487 or Cecum_out_p_ctg_gfa_seq_fa_len_circular__569385_567922 or Cecum_out_p_ctg_gfa_seq_fa_len_circular__592798_590621.

PWY-8421
- H2O + ATP -> Phosphate + H+ + ADP in the cytosol. ATP phosphohydrolase (protein-secreting) (EC 7.6.2.2, 3.6.3.44), encoded by Cecum_out_p_ctg_gfa_seq_fa_len_circular__1594922_1596496 or Cecum_out_p_ctg_gfa_seq_fa_len_circular__557042_555549.

PWY-8422
- H2O + ATP -> Phosphate + H+ + ADP in the cytosol. ATP phosphohydrolase (protein-secreting) (EC 7.6.2.2, 3.6.3.44), encoded by Cecum_out_p_ctg_gfa_seq_fa_len_circular__1594922_1596496 or Cecum_out_p_ctg_gfa_seq_fa_len_circular__557042_555549.

PWY-8423
- H2O + ATP -> Phosphate + H+ + ADP in the cytosol. ATP phosphohydrolase (protein-secreting) (EC 7.6.2.2, 3.6.3.44), encoded by Cecum_out_p_ctg_gfa_seq_fa_len_circular__1594922_1596496 or Cecum_out_p_ctg_gfa_seq_fa_len_circular__557042_555549.

PI-ABC-TRANS
- H2O + ATP -> Phosphate + H+ + ADP in the cytosol. ATP phosphohydrolase (protein-secreting) (EC 7.6.2.2, 3.6.3.44), encoded by Cecum_out_p_ctg_gfa_seq_fa_len_circular__1594922_1596496 or Cecum_out_p_ctg_gfa_seq_fa_len_circular__557042_555549.
- H2O [cytosol] + ATP [cytosol] + Phosphate [extracellular space] -> 2 Phosphate [cytosol] + H+ [cytosol] + ADP [cytosol]. phosphate-transporting ATPase (EC 3.6.3.27, 3.A.1.7.-, 7.3.2.1), encoded by Cecum_out_p_ctg_gfa_seq_fa_len_circular__270838_269855.

EXC-STARCH-N27
- H2O + ATP -> Phosphate + H+ + ADP in the cytosol. ATP phosphohydrolase (protein-secreting) (EC 7.6.2.2, 3.6.3.44), encoded by Cecum_out_p_ctg_gfa_seq_fa_len_circular__1594922_1596496 or Cecum_out_p_ctg_gfa_seq_fa_len_circular__557042_555549.

NA-F0F1ATPSYN
- H2O + ATP -> Phosphate + H+ + ADP in the cytosol. ATP phosphohydrolase (protein-secreting) (EC 7.6.2.2, 3.6.3.44), encoded by Cecum_out_p_ctg_gfa_seq_fa_len_circular__1594922_1596496 or Cecum_out_p_ctg_gfa_seq_fa_len_circular__557042_555549.

L-methionine degradation I (to L-homocysteine)
- H2O + ATP + L-Methionine -> PPi + Phosphate + H+ + S-Adenosyl-L-methionine in the cytosol. ATP:L-methionine S-adenosyltransferase (EC 2.5.1.6, 2.4.2.13), encoded by Cecum_out_p_ctg_gfa_seq_fa_len_circular__601971_600877.
- H2O + ATP + Selenomethionine -> PPi + Phosphate + H+ + Se-Adenosylselenomethionine in the cytosol. ATP:L-selenomethione S-adenosyltransferase (EC 2.5.1.6, 2.4.2.13), encoded by Cecum_out_p_ctg_gfa_seq_fa_len_circular__601971_600877.

S-adenosyl-L-methionine cycle II
- H2O + ATP + L-Methionine -> PPi + Phosphate + H+ + S-Adenosyl-L-methionine in the cytosol. ATP:L-methionine S-adenosyltransferase (EC 2.5.1.6, 2.4.2.13), encoded by Cecum_out_p_ctg_gfa_seq_fa_len_circular__601971_600877.
- H2O + ATP + Selenomethionine -> PPi + Phosphate + H+ + Se-Adenosylselenomethionine in the cytosol. ATP:L-selenomethione S-adenosyltransferase (EC 2.5.1.6, 2.4.2.13), encoded by Cecum_out_p_ctg_gfa_seq_fa_len_circular__601971_600877.

S-adenosyl-L-methionine salvage I
- H2O + ATP + L-Methionine -> PPi + Phosphate + H+ + S-Adenosyl-L-methionine in the cytosol. ATP:L-methionine S-adenosyltransferase (EC 2.5.1.6, 2.4.2.13), encoded by Cecum_out_p_ctg_gfa_seq_fa_len_circular__601971_600877.
- H2O + ATP + Selenomethionine -> PPi + Phosphate + H+ + Se-Adenosylselenomethionine in the cytosol. ATP:L-selenomethione S-adenosyltransferase (EC 2.5.1.6, 2.4.2.13), encoded by Cecum_out_p_ctg_gfa_seq_fa_len_circular__601971_600877.

S-adenosyl-L-methionine biosynthesis
- H2O + ATP + L-Methionine -> PPi + Phosphate + H+ + S-Adenosyl-L-methionine in the cytosol. ATP:L-methionine S-adenosyltransferase (EC 2.5.1.6, 2.4.2.13), encoded by Cecum_out_p_ctg_gfa_seq_fa_len_circular__601971_600877.
- H2O + ATP + Selenomethionine -> PPi + Phosphate + H+ + Se-Adenosylselenomethionine in the cytosol. ATP:L-selenomethione S-adenosyltransferase (EC 2.5.1.6, 2.4.2.13), encoded by Cecum_out_p_ctg_gfa_seq_fa_len_circular__601971_600877.

PWY-6151-GS
- H2O + ATP + L-Methionine -> PPi + Phosphate + H+ + S-Adenosyl-L-methionine in the cytosol. ATP:L-methionine S-adenosyltransferase (EC 2.5.1.6, 2.4.2.13), encoded by Cecum_out_p_ctg_gfa_seq_fa_len_circular__601971_600877.
- H2O + ATP + Selenomethionine -> PPi + Phosphate + H+ + Se-Adenosylselenomethionine in the cytosol. ATP:L-selenomethione S-adenosyltransferase (EC 2.5.1.6, 2.4.2.13), encoded by Cecum_out_p_ctg_gfa_seq_fa_len_circular__601971_600877.

L-lactaldehyde degradation (aerobic)
- H2O + NAD + 2-Oxopropanal -> 2 H+ + Pyruvate + NADH in the cytosol. Pyruvaldehyde:NAD+ oxidoreductase (EC 1.2.1.22), encoded by Cecum_out_p_ctg_gfa_seq_fa_len_circular__186101_184662.
- H2O + NAD + L-Lactaldehyde -> 2 H+ + NADH + L-Lactate in the cytosol. (S)-lactaldehyde:NAD+ oxidoreductase (EC 1.2.1.21), encoded by Cecum_out_p_ctg_gfa_seq_fa_len_circular__186101_184662.

lactate biosynthesis (archaea)
- H2O + NAD + 2-Oxopropanal -> 2 H+ + Pyruvate + NADH in the cytosol. Pyruvaldehyde:NAD+ oxidoreductase (EC 1.2.1.22), encoded by Cecum_out_p_ctg_gfa_seq_fa_len_circular__186101_184662.
- H2O + NAD + L-Lactaldehyde -> 2 H+ + NADH + L-Lactate in the cytosol. (S)-lactaldehyde:NAD+ oxidoreductase (EC 1.2.1.21), encoded by Cecum_out_p_ctg_gfa_seq_fa_len_circular__186101_184662.

methylglyoxal degradation VII
- H2O + NAD + 2-Oxopropanal -> 2 H+ + Pyruvate + NADH in the cytosol. Pyruvaldehyde:NAD+ oxidoreductase (EC 1.2.1.22), encoded by Cecum_out_p_ctg_gfa_seq_fa_len_circular__186101_184662.

L-rhamnose degradation II
- H2O + NAD + 2-Oxopropanal -> 2 H+ + Pyruvate + NADH in the cytosol. Pyruvaldehyde:NAD+ oxidoreductase (EC 1.2.1.22), encoded by Cecum_out_p_ctg_gfa_seq_fa_len_circular__186101_184662.
- H2O + NAD + L-Lactaldehyde -> 2 H+ + NADH + L-Lactate in the cytosol. (S)-lactaldehyde:NAD+ oxidoreductase (EC 1.2.1.21), encoded by Cecum_out_p_ctg_gfa_seq_fa_len_circular__186101_184662.

reductive monocarboxylic acid cycle
- Pyruvate + CoA -> Acetyl-CoA + Formate in the cytosol. Acetyl-CoA:formate C-acetyltransferase (EC 2.3.1.54), encoded by Cecum_out_p_ctg_gfa_seq_fa_len_circular__1214792_1212552.
- CoA + 2-Oxobutyrate -> Formate + Propionyl-CoA in the cytosol. propanoyl-CoA:formate C-propanoyltransferase (EC 2.3.1.54), encoded by Cecum_out_p_ctg_gfa_seq_fa_len_circular__1214792_1212552.

2-aminoethylphosphonate degradation I
- NAD + CoA + Acetaldehyde <-> H+ + NADH + Acetyl-CoA in the cytosol. acetaldehyde:NAD+ oxidoreductase (CoA-acetylating) (EC 1.2.1.10), encoded by Cecum_out_p_ctg_gfa_seq_fa_len_circular__1164390_1166792.
- NAD + CoA + Butanal <-> H+ + NADH + Butyryl-CoA in the cytosol. butanal:NAD+ oxidoreductase (CoA-acylating) (EC 1.2.1.57), encoded by Cecum_out_p_ctg_gfa_seq_fa_len_circular__1164324_1166786.

2-hydroxypenta-2,4-dienoate degradation
- NAD + CoA + Acetaldehyde <-> H+ + NADH + Acetyl-CoA in the cytosol. acetaldehyde:NAD+ oxidoreductase (CoA-acetylating) (EC 1.2.1.10), encoded by Cecum_out_p_ctg_gfa_seq_fa_len_circular__1164390_1166792.
- NAD + CoA + Butanal <-> H+ + NADH + Butyryl-CoA in the cytosol. butanal:NAD+ oxidoreductase (CoA-acylating) (EC 1.2.1.57), encoded by Cecum_out_p_ctg_gfa_seq_fa_len_circular__1164324_1166786.

L-threonine degradation IV
- NAD + CoA + Acetaldehyde <-> H+ + NADH + Acetyl-CoA in the cytosol. acetaldehyde:NAD+ oxidoreductase (CoA-acetylating) (EC 1.2.1.10), encoded by Cecum_out_p_ctg_gfa_seq_fa_len_circular__1164390_1166792.
- NAD + CoA + Butanal <-> H+ + NADH + Butyryl-CoA in the cytosol. butanal:NAD+ oxidoreductase (CoA-acylating) (EC 1.2.1.57), encoded by Cecum_out_p_ctg_gfa_seq_fa_len_circular__1164324_1166786.

triethylamine degradation
- NAD + CoA + Acetaldehyde <-> H+ + NADH + Acetyl-CoA in the cytosol. acetaldehyde:NAD+ oxidoreductase (CoA-acetylating) (EC 1.2.1.10), encoded by Cecum_out_p_ctg_gfa_seq_fa_len_circular__1164390_1166792.
- NAD + CoA + Butanal <-> H+ + NADH + Butyryl-CoA in the cytosol. butanal:NAD+ oxidoreductase (CoA-acylating) (EC 1.2.1.57), encoded by Cecum_out_p_ctg_gfa_seq_fa_len_circular__1164324_1166786.

2-deoxy-D-ribose degradation I
- NAD + CoA + Acetaldehyde <-> H+ + NADH + Acetyl-CoA in the cytosol. acetaldehyde:NAD+ oxidoreductase (CoA-acetylating) (EC 1.2.1.10), encoded by Cecum_out_p_ctg_gfa_seq_fa_len_circular__1164390_1166792.
- NAD + CoA + Butanal <-> H+ + NADH + Butyryl-CoA in the cytosol. butanal:NAD+ oxidoreductase (CoA-acylating) (EC 1.2.1.57), encoded by Cecum_out_p_ctg_gfa_seq_fa_len_circular__1164324_1166786.

sulfoacetaldehyde degradation IV
- NAD + CoA + Acetaldehyde <-> H+ + NADH + Acetyl-CoA in the cytosol. acetaldehyde:NAD+ oxidoreductase (CoA-acetylating) (EC 1.2.1.10), encoded by Cecum_out_p_ctg_gfa_seq_fa_len_circular__1164390_1166792.
- NAD + CoA + Butanal <-> H+ + NADH + Butyryl-CoA in the cytosol. butanal:NAD+ oxidoreductase (CoA-acylating) (EC 1.2.1.57), encoded by Cecum_out_p_ctg_gfa_seq_fa_len_circular__1164324_1166786.

L-lysine fermentation to acetate and butanoate
- Phosphate + Acetyl-CoA <-> CoA + Acetylphosphate in the cytosol. acetyl-CoA:phosphate acetyltransferase (EC 2.3.1.8), encoded by Cecum_out_p_ctg_gfa_seq_fa_len_circular__43121_42132.
- ATP + Acetate <-> ADP + Acetylphosphate in the cytosol. ATP:acetate phosphotransferase (EC 2.7.2.1), encoded by Cecum_out_p_ctg_gfa_seq_fa_len_circular__42084_40918.

gallate degradation III (anaerobic)
- Phosphate + Acetyl-CoA <-> CoA + Acetylphosphate in the cytosol. acetyl-CoA:phosphate acetyltransferase (EC 2.3.1.8), encoded by Cecum_out_p_ctg_gfa_seq_fa_len_circular__43121_42132.
- ATP + Acetate <-> ADP + Acetylphosphate in the cytosol. ATP:acetate phosphotransferase (EC 2.7.2.1), encoded by Cecum_out_p_ctg_gfa_seq_fa_len_circular__42084_40918.

acetate and ATP formation from acetyl-CoA I
- Phosphate + Acetyl-CoA <-> CoA + Acetylphosphate in the cytosol. acetyl-CoA:phosphate acetyltransferase (EC 2.3.1.8), encoded by Cecum_out_p_ctg_gfa_seq_fa_len_circular__43121_42132.
- ATP + Acetate <-> ADP + Acetylphosphate in the cytosol. ATP:acetate phosphotransferase (EC 2.7.2.1), encoded by Cecum_out_p_ctg_gfa_seq_fa_len_circular__42084_40918.

sulfoacetaldehyde degradation I
- Phosphate + Acetyl-CoA <-> CoA + Acetylphosphate in the cytosol. acetyl-CoA:phosphate acetyltransferase (EC 2.3.1.8), encoded by Cecum_out_p_ctg_gfa_seq_fa_len_circular__43121_42132.

pyruvate fermentation to acetate II
- Phosphate + Acetyl-CoA <-> CoA + Acetylphosphate in the cytosol. acetyl-CoA:phosphate acetyltransferase (EC 2.3.1.8), encoded by Cecum_out_p_ctg_gfa_seq_fa_len_circular__43121_42132.
- ATP + Acetate <-> ADP + Acetylphosphate in the cytosol. ATP:acetate phosphotransferase (EC 2.7.2.1), encoded by Cecum_out_p_ctg_gfa_seq_fa_len_circular__42084_40918.

sulfolactate degradation II
- Phosphate + Acetyl-CoA <-> CoA + Acetylphosphate in the cytosol. acetyl-CoA:phosphate acetyltransferase (EC 2.3.1.8), encoded by Cecum_out_p_ctg_gfa_seq_fa_len_circular__43121_42132.

lactate fermentation to acetate, CO2 and hydrogen (Desulfovibrionales)
- Phosphate + Acetyl-CoA <-> CoA + Acetylphosphate in the cytosol. acetyl-CoA:phosphate acetyltransferase (EC 2.3.1.8), encoded by Cecum_out_p_ctg_gfa_seq_fa_len_circular__43121_42132.
- ATP + Acetate <-> ADP + Acetylphosphate in the cytosol. ATP:acetate phosphotransferase (EC 2.7.2.1), encoded by Cecum_out_p_ctg_gfa_seq_fa_len_circular__42084_40918.

ammonia assimilation cycle III
- H2O + L-Glutamine -> NH3 + L-Glutamate in the cytosol. L-Glutamine amidohydrolase (EC 3.5.1.38, 3.5.1.2), no gene assigned.
- H2O + D-Glutamine -> NH3 + D-Glutamate in the cytosol. D-Glutamine amidohydrolase (EC 3.5.1.38, 3.5.1.2), no gene assigned.

L-glutamine degradation I
- H2O + L-Glutamine -> NH3 + L-Glutamate in the cytosol. L-Glutamine amidohydrolase (EC 3.5.1.38, 3.5.1.2), no gene assigned.
- H2O + D-Glutamine -> NH3 + D-Glutamate in the cytosol. D-Glutamine amidohydrolase (EC 3.5.1.38, 3.5.1.2), no gene assigned.

L-glutamate biosynthesis I
- H2O + L-Glutamine -> NH3 + L-Glutamate in the cytosol. L-Glutamine amidohydrolase (EC 3.5.1.38, 3.5.1.2), no gene assigned.
- H2O + D-Glutamine -> NH3 + D-Glutamate in the cytosol. D-Glutamine amidohydrolase (EC 3.5.1.38, 3.5.1.2), no gene assigned.

trans-4-hydroxy-L-proline degradation II
- H2O + NADP + 2,5-Dioxopentanoate <-> 2 H+ + NADPH + 2-Oxoglutarate in the cytosol. 2,5-dioxopentanoate:NADP+ 5-oxidoreductase (EC 1.2.1.3, 1.1.1.70), encoded by Cecum_out_p_ctg_gfa_seq_fa_len_circular__186101_184662.

L-arabinose degradation III
- H2O + NADP + 2,5-Dioxopentanoate <-> 2 H+ + NADPH + 2-Oxoglutarate in the cytosol. 2,5-dioxopentanoate:NADP+ 5-oxidoreductase (EC 1.2.1.3, 1.1.1.70), encoded by Cecum_out_p_ctg_gfa_seq_fa_len_circular__186101_184662.

D-galacturonate degradation II
- H2O + NADP + 2,5-Dioxopentanoate <-> 2 H+ + NADPH + 2-Oxoglutarate in the cytosol. 2,5-dioxopentanoate:NADP+ 5-oxidoreductase (EC 1.2.1.3, 1.1.1.70), encoded by Cecum_out_p_ctg_gfa_seq_fa_len_circular__186101_184662.

D-galactarate degradation II
- H2O + NADP + 2,5-Dioxopentanoate <-> 2 H+ + NADPH + 2-Oxoglutarate in the cytosol. 2,5-dioxopentanoate:NADP+ 5-oxidoreductase (EC 1.2.1.3, 1.1.1.70), encoded by Cecum_out_p_ctg_gfa_seq_fa_len_circular__186101_184662.

D-glucarate degradation II
- H2O + NADP + 2,5-Dioxopentanoate <-> 2 H+ + NADPH + 2-Oxoglutarate in the cytosol. 2,5-dioxopentanoate:NADP+ 5-oxidoreductase (EC 1.2.1.3, 1.1.1.70), encoded by Cecum_out_p_ctg_gfa_seq_fa_len_circular__186101_184662.

D-glucuronate degradation II
- H2O + NADP + 2,5-Dioxopentanoate <-> 2 H+ + NADPH + 2-Oxoglutarate in the cytosol. 2,5-dioxopentanoate:NADP+ 5-oxidoreductase (EC 1.2.1.3, 1.1.1.70), encoded by Cecum_out_p_ctg_gfa_seq_fa_len_circular__186101_184662.

L-lyxonate degradation
- H2O + NADP + 2,5-Dioxopentanoate <-> 2 H+ + NADPH + 2-Oxoglutarate in the cytosol. 2,5-dioxopentanoate:NADP+ 5-oxidoreductase (EC 1.2.1.3, 1.1.1.70), encoded by Cecum_out_p_ctg_gfa_seq_fa_len_circular__186101_184662.

D-xylose degradation V
- H2O + NADP + 2,5-Dioxopentanoate <-> 2 H+ + NADPH + 2-Oxoglutarate in the cytosol. 2,5-dioxopentanoate:NADP+ 5-oxidoreductase (EC 1.2.1.3, 1.1.1.70), encoded by Cecum_out_p_ctg_gfa_seq_fa_len_circular__186101_184662.

oxalate degradation IV
- 2 H+ + O2 + Oxalate -> 2 CO2 + H2O2 in the cytosol. oxalate:oxygen oxidoreductase (EC 1.2.3.4), encoded by Cecum_out_p_ctg_gfa_seq_fa_len_circular__200178_198439.

purine nucleobases degradation I (anaerobic)
- ATP + Acetate <-> ADP + Acetylphosphate in the cytosol. ATP:acetate phosphotransferase (EC 2.7.2.1), encoded by Cecum_out_p_ctg_gfa_seq_fa_len_circular__42084_40918.
- H2O + 5-10-Methenyltetrahydrofolate <-> H+ + 10-Formyltetrahydrofolate in the cytosol. 5,10-Methenyltetrahydrofolate 5-hydrolase(decyclizing) (EC 3.5.4.9), encoded by Cecum_out_p_ctg_gfa_seq_fa_len_circular__1342557_1343375.

glycine degradation (Stickland reaction)
- ATP + Acetate <-> ADP + Acetylphosphate in the cytosol. ATP:acetate phosphotransferase (EC 2.7.2.1), encoded by Cecum_out_p_ctg_gfa_seq_fa_len_circular__42084_40918.

UDP-N-acetyl-D-galactosamine biosynthesis I
- UDP-N-acetylglucosamine <-> UDP-N-acetyl-D-galactosamine in the cytosol. UDP-N-acetyl-D-glucosamine 4-epimerase (EC 5.1.3.7), encoded by Cecum_out_p_ctg_gfa_seq_fa_len_circular__1583306_1584298.

teichuronic acid biosynthesis (B. subtilis 168)
- UDP-N-acetylglucosamine <-> UDP-N-acetyl-D-galactosamine in the cytosol. UDP-N-acetyl-D-glucosamine 4-epimerase (EC 5.1.3.7), encoded by Cecum_out_p_ctg_gfa_seq_fa_len_circular__1583306_1584298.

L-homoserine biosynthesis
- ATP + L-Aspartate <-> ADP + 4-Phospho-L-aspartate in the cytosol. ATP:L-aspartate 4-phosphotransferase (EC 2.7.2.4), encoded by Cecum_out_p_ctg_gfa_seq_fa_len_circular__8661_9836.
- Phosphate + NADP + L-Aspartate4-semialdehyde <-> H+ + NADPH + 4-Phospho-L-aspartate in the cytosol. L-Aspartate-4-semialdehyde:NADP+ oxidoreductase (phosphorylating) (EC 1.2.1.11), encoded by Cecum_out_p_ctg_gfa_seq_fa_len_circular__1250205_1249186.

ectoine biosynthesis
- ATP + L-Aspartate <-> ADP + 4-Phospho-L-aspartate in the cytosol. ATP:L-aspartate 4-phosphotransferase (EC 2.7.2.4), encoded by Cecum_out_p_ctg_gfa_seq_fa_len_circular__8661_9836.
- Phosphate + NADP + L-Aspartate4-semialdehyde <-> H+ + NADPH + 4-Phospho-L-aspartate in the cytosol. L-Aspartate-4-semialdehyde:NADP+ oxidoreductase (phosphorylating) (EC 1.2.1.11), encoded by Cecum_out_p_ctg_gfa_seq_fa_len_circular__1250205_1249186.

spermidine biosynthesis II
- ATP + L-Aspartate <-> ADP + 4-Phospho-L-aspartate in the cytosol. ATP:L-aspartate 4-phosphotransferase (EC 2.7.2.4), encoded by Cecum_out_p_ctg_gfa_seq_fa_len_circular__8661_9836.
- Phosphate + NADP + L-Aspartate4-semialdehyde <-> H+ + NADPH + 4-Phospho-L-aspartate in the cytosol. L-Aspartate-4-semialdehyde:NADP+ oxidoreductase (phosphorylating) (EC 1.2.1.11), encoded by Cecum_out_p_ctg_gfa_seq_fa_len_circular__1250205_1249186.

norspermidine biosynthesis
- ATP + L-Aspartate <-> ADP + 4-Phospho-L-aspartate in the cytosol. ATP:L-aspartate 4-phosphotransferase (EC 2.7.2.4), encoded by Cecum_out_p_ctg_gfa_seq_fa_len_circular__8661_9836.
- Phosphate + NADP + L-Aspartate4-semialdehyde <-> H+ + NADPH + 4-Phospho-L-aspartate in the cytosol. L-Aspartate-4-semialdehyde:NADP+ oxidoreductase (phosphorylating) (EC 1.2.1.11), encoded by Cecum_out_p_ctg_gfa_seq_fa_len_circular__1250205_1249186.

grixazone biosynthesis
- ATP + L-Aspartate <-> ADP + 4-Phospho-L-aspartate in the cytosol. ATP:L-aspartate 4-phosphotransferase (EC 2.7.2.4), encoded by Cecum_out_p_ctg_gfa_seq_fa_len_circular__8661_9836.
- Phosphate + NADP + L-Aspartate4-semialdehyde <-> H+ + NADPH + 4-Phospho-L-aspartate in the cytosol. L-Aspartate-4-semialdehyde:NADP+ oxidoreductase (phosphorylating) (EC 1.2.1.11), encoded by Cecum_out_p_ctg_gfa_seq_fa_len_circular__1250205_1249186.

L-methionine biosynthesis IV
- ATP + L-Aspartate <-> ADP + 4-Phospho-L-aspartate in the cytosol. ATP:L-aspartate 4-phosphotransferase (EC 2.7.2.4), encoded by Cecum_out_p_ctg_gfa_seq_fa_len_circular__8661_9836.
- Phosphate + NADP + L-Aspartate4-semialdehyde <-> H+ + NADPH + 4-Phospho-L-aspartate in the cytosol. L-Aspartate-4-semialdehyde:NADP+ oxidoreductase (phosphorylating) (EC 1.2.1.11), encoded by Cecum_out_p_ctg_gfa_seq_fa_len_circular__1250205_1249186.

platensimycin biosynthesis
- ATP + L-Aspartate <-> ADP + 4-Phospho-L-aspartate in the cytosol. ATP:L-aspartate 4-phosphotransferase (EC 2.7.2.4), encoded by Cecum_out_p_ctg_gfa_seq_fa_len_circular__8661_9836.
- Phosphate + NADP + L-Aspartate4-semialdehyde <-> H+ + NADPH + 4-Phospho-L-aspartate in the cytosol. L-Aspartate-4-semialdehyde:NADP+ oxidoreductase (phosphorylating) (EC 1.2.1.11), encoded by Cecum_out_p_ctg_gfa_seq_fa_len_circular__1250205_1249186.

cremeomycin biosynthesis
- ATP + L-Aspartate <-> ADP + 4-Phospho-L-aspartate in the cytosol. ATP:L-aspartate 4-phosphotransferase (EC 2.7.2.4), encoded by Cecum_out_p_ctg_gfa_seq_fa_len_circular__8661_9836.
- Phosphate + NADP + L-Aspartate4-semialdehyde <-> H+ + NADPH + 4-Phospho-L-aspartate in the cytosol. L-Aspartate-4-semialdehyde:NADP+ oxidoreductase (phosphorylating) (EC 1.2.1.11), encoded by Cecum_out_p_ctg_gfa_seq_fa_len_circular__1250205_1249186.

PWY-6559-2
- ATP + L-Aspartate <-> ADP + 4-Phospho-L-aspartate in the cytosol. ATP:L-aspartate 4-phosphotransferase (EC 2.7.2.4), encoded by Cecum_out_p_ctg_gfa_seq_fa_len_circular__8661_9836.
- Phosphate + NADP + L-Aspartate4-semialdehyde <-> H+ + NADPH + 4-Phospho-L-aspartate in the cytosol. L-Aspartate-4-semialdehyde:NADP+ oxidoreductase (phosphorylating) (EC 1.2.1.11), encoded by Cecum_out_p_ctg_gfa_seq_fa_len_circular__1250205_1249186.

THRBIOSYN-GS
- ATP + L-Aspartate <-> ADP + 4-Phospho-L-aspartate in the cytosol. ATP:L-aspartate 4-phosphotransferase (EC 2.7.2.4), encoded by Cecum_out_p_ctg_gfa_seq_fa_len_circular__8661_9836.
- Phosphate + NADP + L-Aspartate4-semialdehyde <-> H+ + NADPH + 4-Phospho-L-aspartate in the cytosol. L-Aspartate-4-semialdehyde:NADP+ oxidoreductase (phosphorylating) (EC 1.2.1.11), encoded by Cecum_out_p_ctg_gfa_seq_fa_len_circular__1250205_1249186.

L-asparagine biosynthesis I
- ATP + NH3 + L-Aspartate -> PPi + 2 H+ + AMP + L-Asparagine in the cytosol. L-Aspartate:ammonia ligase (AMP-forming) (EC 6.3.5.4), encoded by Cecum_out_p_ctg_gfa_seq_fa_len_circular__58416_60260.
- H2O + ATP + L-Glutamine + L-Aspartate -> PPi + 2 H+ + AMP + L-Glutamate + L-Asparagine in the cytosol. L-aspartate:L-glutamine amido-ligase (AMP-forming) (EC 6.3.5.4), encoded by Cecum_out_p_ctg_gfa_seq_fa_len_circular__58416_60260.

L-asparagine biosynthesis II
- ATP + NH3 + L-Aspartate -> PPi + 2 H+ + AMP + L-Asparagine in the cytosol. L-Aspartate:ammonia ligase (AMP-forming) (EC 6.3.5.4), encoded by Cecum_out_p_ctg_gfa_seq_fa_len_circular__58416_60260.

CMP phosphorylation
- H+ + ATP + CMP -> ADP + CDP in the cytosol. ATP:CMP phosphotransferase (EC 2.7.4.22, 2.7.4.14, 2.7.4.5), encoded by Cecum_out_p_ctg_gfa_seq_fa_len_circular__140308_139673 or Cecum_out_p_ctg_gfa_seq_fa_len_circular__85764_85075.
- H+ + ATP + dCMP <-> ADP + dCDP in the cytosol. ATP:dCMP phosphotransferase (EC 2.7.4.22, 2.7.4.14, 2.7.4.5), encoded by Cecum_out_p_ctg_gfa_seq_fa_len_circular__140308_139673 or Cecum_out_p_ctg_gfa_seq_fa_len_circular__85764_85075.

L-arginine biosynthesis II (acetyl cycle)
- H2O + 2 ATP + L-Glutamine + H2CO3 -> Phosphate + 2 H+ + 2 ADP + L-Glutamate + Carbamoylphosphate in the cytosol. hydrogen-carbonate:L-glutamine amido-ligase (ADP-forming, carbamate-phosphorylating) (EC 6.3.5.5, 2.7.2.9), no gene assigned.
- 2 ATP + NH3 + H2CO3 -> Phosphate + 2 H+ + 2 ADP + Carbamoylphosphate in the cytosol. rxn07456 (EC 6.3.5.5, 2.7.2.9), no gene assigned.

L-arginine biosynthesis III (via N-acetyl-L-citrulline)
- H2O + 2 ATP + L-Glutamine + H2CO3 -> Phosphate + 2 H+ + 2 ADP + L-Glutamate + Carbamoylphosphate in the cytosol. hydrogen-carbonate:L-glutamine amido-ligase (ADP-forming, carbamate-phosphorylating) (EC 6.3.5.5, 2.7.2.9), no gene assigned.
- 2 ATP + NH3 + H2CO3 -> Phosphate + 2 H+ + 2 ADP + Carbamoylphosphate in the cytosol. rxn07456 (EC 6.3.5.5, 2.7.2.9), no gene assigned.

L-arginine biosynthesis IV (archaebacteria)
- H2O + 2 ATP + L-Glutamine + H2CO3 -> Phosphate + 2 H+ + 2 ADP + L-Glutamate + Carbamoylphosphate in the cytosol. hydrogen-carbonate:L-glutamine amido-ligase (ADP-forming, carbamate-phosphorylating) (EC 6.3.5.5, 2.7.2.9), no gene assigned.
- 2 ATP + NH3 + H2CO3 -> Phosphate + 2 H+ + 2 ADP + Carbamoylphosphate in the cytosol. rxn07456 (EC 6.3.5.5, 2.7.2.9), no gene assigned.

ARGSYN-SUCC-PWY
- H2O + 2 ATP + L-Glutamine + H2CO3 -> Phosphate + 2 H+ + 2 ADP + L-Glutamate + Carbamoylphosphate in the cytosol. hydrogen-carbonate:L-glutamine amido-ligase (ADP-forming, carbamate-phosphorylating) (EC 6.3.5.5, 2.7.2.9), no gene assigned.
- 2 ATP + NH3 + H2CO3 -> Phosphate + 2 H+ + 2 ADP + Carbamoylphosphate in the cytosol. rxn07456 (EC 6.3.5.5, 2.7.2.9), no gene assigned.

1,2-dichloroethane degradation
- H2O + Acetaldehyde + NADP -> 2 H+ + Acetate + NADPH in the cytosol. Acetaldehyde:NADP+ oxidoreductase (EC 1.2.1.5), encoded by Cecum_out_p_ctg_gfa_seq_fa_len_circular__186107_184677.
- H2O + NADP + 6-Oxohexanoate <-> 2 H+ + NADPH + Adipate in the cytosol. 6-Oxohexanoate:NADP oxidoreductase (EC 1.2.1.63), encoded by Cecum_out_p_ctg_gfa_seq_fa_len_circular__186080_184671.

L-carnitine degradation III
- H2O + Acetaldehyde + NADP -> 2 H+ + Acetate + NADPH in the cytosol. Acetaldehyde:NADP+ oxidoreductase (EC 1.2.1.5), encoded by Cecum_out_p_ctg_gfa_seq_fa_len_circular__186107_184677.
- H2O + NADP + 6-Oxohexanoate <-> 2 H+ + NADPH + Adipate in the cytosol. 6-Oxohexanoate:NADP oxidoreductase (EC 1.2.1.63), encoded by Cecum_out_p_ctg_gfa_seq_fa_len_circular__186080_184671.

4-aminobutanoate degradation I
- H2O + NAD + 4-Oxobutanoate -> 2 H+ + NADH + Succinate in the cytosol. Succinate-semialdehyde:NAD+ oxidoreductase (EC 1.2.1.24), encoded by Cecum_out_p_ctg_gfa_seq_fa_len_circular__186101_184662.

N-methylpyrrolidone degradation
- H2O + NAD + 4-Oxobutanoate -> 2 H+ + NADH + Succinate in the cytosol. Succinate-semialdehyde:NAD+ oxidoreductase (EC 1.2.1.24), encoded by Cecum_out_p_ctg_gfa_seq_fa_len_circular__186101_184662.

4-hydroxyphenylacetate degradation
- H2O + NADP + 4-Oxobutanoate -> 2 H+ + NADPH + Succinate in the cytosol. Succinate-semialdehyde:NADP+ oxidoreductase (EC 1.2.1.79), encoded by Cecum_out_p_ctg_gfa_seq_fa_len_circular__186080_184671.
- H2O + NAD + 5-Carboxymethyl-2-hydroxymuconic semialdehyde <-> 2 H+ + NADH + 5-Carboxymethyl-2-hydroxymuconate in the cytosol. 5-carboxymethyl-2-hydroxymuconic-semialdehyde:NAD+ oxidoreductase (EC 1.2.1.60), encoded by Cecum_out_p_ctg_gfa_seq_fa_len_circular__186080_184671.

TCA cycle IV (2-oxoglutarate decarboxylase)
- H2O + NADP + 4-Oxobutanoate -> 2 H+ + NADPH + Succinate in the cytosol. Succinate-semialdehyde:NADP+ oxidoreductase (EC 1.2.1.79), encoded by Cecum_out_p_ctg_gfa_seq_fa_len_circular__186080_184671.

nicotine degradation I (pyridine pathway)
- H2O + NADP + 4-Oxobutanoate -> 2 H+ + NADPH + Succinate in the cytosol. Succinate-semialdehyde:NADP+ oxidoreductase (EC 1.2.1.79), encoded by Cecum_out_p_ctg_gfa_seq_fa_len_circular__186080_184671.

4-aminobutanoate degradation II
- H2O + NADP + 4-Oxobutanoate -> 2 H+ + NADPH + Succinate in the cytosol. Succinate-semialdehyde:NADP+ oxidoreductase (EC 1.2.1.79), encoded by Cecum_out_p_ctg_gfa_seq_fa_len_circular__186080_184671.